AGORA2 Acinetobacter baumannii OIFC032: Pyrimidine catabolism
Organism: Acinetobacter baumannii OIFC032
8 reactions and 5 genes.

reaction | equation | compartment | EC | gene rule | PMID
DUTPDP: DUTP Diphosphatase | dUTP + H2O → dUMP + H+ + Diphosphate | cytosol | 3.6.1.-, 3.6.1.23, 3.6.1.9 | ACIN5032_RS08530 | -
NTD1: 5-Nucleotidase (dUMP) | dUMP + H2O → Deoxyuridine + phosphate | cytosol | 3.1.3.5, 3.1.3.89 | ACIN5032_RS13190 or (ACIN5032_RS16720 or ACIN5032_RS13375) | -
NTD3: 5-Nucleotidase (dCMP) | dCMP + H2O → Deoxycytidine + phosphate | cytosol | 3.1.3.5, 3.1.3.89 | ACIN5032_RS13190 | -
NTD4: 5-Nucleotidase (CMP) | CMP + H2O → Cytidine + phosphate | cytosol | 3.1.3.5, 3.1.3.91 | ACIN5032_RS13190 | -
PYNP1r: pyrimidine nucleoside phosphorylase cytosine | cytosine + alpha-D-Ribose 1-phosphate ⇌ Cytidine + phosphate | cytosol | 2.4.2.2 | - | -
NTD5: 5-Nucleotidase (dTMP) | dTMP + H2O → phosphate + Thymidine | cytosol | 3.1.3.35, 3.1.3.5, 3.1.3.89 | ACIN5032_RS13190 | -
UP4GH: P1,P4-Bis(5-nucleosyl)-tetraphosphate nucleotidohydrolase | H2O + P1,P4-Bis(5-uridyl) tetraphosphate; UppppU ⇌ 2 H+ + UMP + UTP | cytosol | 3.6.1.17 | ACIN5032_RS12770 | -
NTD2: 5-Nucleotidase (UMP) | H2O + UMP → phosphate + Uridine | cytosol | 3.1.3.5 | ACIN5032_RS13190 | -